One subsystem of AGORA2 Acinetobacter baumannii IS 251, a genome-scale metabolic model of Acinetobacter baumannii IS 251, version 2.01: 3 reactions and 2 genes.

reaction | equation | compartment | EC | gene rule | PMID
Guanine Phosphoribosyltransferase | Guanine + 5-Phospho-alpha-D-ribose 1-diphosphate -> GMP + Diphosphate | cytosol | 2.4.2.22, 2.4.2.7, 2.4.2.8 | ACINIS251_RS17180 | -
Hypoxanthine Phosphoribosyltransferase (Hypoxanthine) | Hypoxanthine + 5-Phospho-alpha-D-ribose 1-diphosphate -> IMP + Diphosphate | cytosol | 2.4.2.8 | ACINIS251_RS17180 | -
uracil phosphoribosyltransferase | 5-Phospho-alpha-D-ribose 1-diphosphate + uracil -> Diphosphate + UMP | cytosol | 2.4.2.9 | ACINIS251_RS21615 and unknown gene | -

Subsystem: Nucleotide salvage pathway